One subsystem of Pseudomonas_A_stutzeri_MAG_01__testmultiplegenomes_RAST_fbamodel_SEED_model (TheMEMOLab/SalmonMicrobialGenomeAtlas_SMGA), a genome-scale metabolic model of an organism or community that the file does not name: 9 reactions and 6 genes.
The model file names no subsystems; reactions are grouped by the subsystem or pathway that their identifiers have in BiGG, VMH, KEGG or MetaCyc, so a group may be only a fragment of its pathway.

1. D ribulose 5 phosphate formate lyase L 3 4 dihydroxybutan 2 one 4 phosphate forming, EC 4.1.99.12
   D-Ribulose5-phosphate -> Formate + H+ + 3-4-dihydroxy-2-butanone4-phosphate  (cytosol_0)
   Genes: Pseudomonas_A_stutzeri_MAG_01__testmultiplegenomes.RAST.CDS.296

2. 5 amino 6 D ribitylaminouracil butanedionetransferase, EC 2.5.1.78
   4--1-D-Ribitylamino-5-aminouracil + 3-4-dihydroxy-2-butanone4-phosphate -> 2 H2O + Phosphate + H+ + 6-7-Dimethyl-8--1-D-ribityllumazine  (cytosol_0)
   Genes: Pseudomonas_A_stutzeri_MAG_01__testmultiplegenomes.RAST.CDS.295

3. 6 7 Dimethyl 8 1 D ribityllumazine 6 7 dimethyl 8 1 D ribityllumazine 2 3 butanediyltransferase, EC 2.5.1.9
   H+ + 2 6-7-Dimethyl-8--1-D-ribityllumazine -> Riboflavin + 4--1-D-Ribitylamino-5-aminouracil  (cytosol_0)
   Genes: Pseudomonas_A_stutzeri_MAG_01__testmultiplegenomes.RAST.CDS.297

4. ATP:riboflavin 5'-phosphotransferase, EC 2.7.1.26
   ATP + Riboflavin <-> ADP + FMN + H+  (cytosol_0)
   Genes: Pseudomonas_A_stutzeri_MAG_01__testmultiplegenomes.RAST.CDS.1365

5. ATP:FMN adenylyltransferase, EC 2.7.7.2
   ATP + FMN -> PPi + FAD  (cytosol_0)
   Genes: Pseudomonas_A_stutzeri_MAG_01__testmultiplegenomes.RAST.CDS.1365

6. GTP 7 8 8 9 dihydrolase diphosphate forming, EC 3.5.4.25
   3 H2O + GTP -> PPi + Formate + 3 H+ + 2,5-Diamino-6-(5'-phosphoribosylamino)-4-pyrimidineone  (cytosol_0)
   Genes: Pseudomonas_A_stutzeri_MAG_01__testmultiplegenomes.RAST.CDS.290 or Pseudomonas_A_stutzeri_MAG_01__testmultiplegenomes.RAST.CDS.296

7. 2 5 Diamino 6 hydroxy 4 5 phosphoribosylamino pyrimidine 2 aminohydrolase, EC 3.5.4.26
   H2O + H+ + 2,5-Diamino-6-(5'-phosphoribosylamino)-4-pyrimidineone -> NH3 + 5-Amino-6--5-phosphoribosylaminouracil  (cytosol_0)
   Genes: Pseudomonas_A_stutzeri_MAG_01__testmultiplegenomes.RAST.CDS.298

8. 5-amino-6-(5-phosphoribitylamino)uracil:NADP+ 1'-oxidoreductase, EC 1.1.1.193
   NADP + 5-Amino-6--5-phosphoribitylaminouracil <-> NADPH + H+ + 5-Amino-6--5-phosphoribosylaminouracil  (cytosol_0)
   Genes: Pseudomonas_A_stutzeri_MAG_01__testmultiplegenomes.RAST.CDS.298

9. 2,5-diamino-6-ribitylamino-4(3H)-pyrimidinone 5'-phosphate deaminase, EC 3.5.4.-
   H2O + H+ + 2,5-diamino-6-ribitylamino-4(3H)-pyrimidinone 5'-phosphate -> NH3 + 5-Amino-6--5-phosphoribitylaminouracil  (cytosol_0)
   Genes: Pseudomonas_A_stutzeri_MAG_01__testmultiplegenomes.RAST.CDS.298

Genes: Pseudomonas_A_stutzeri_MAG_01__testmultiplegenomes.RAST.CDS.296, Pseudomonas_A_stutzeri_MAG_01__testmultiplegenomes.RAST.CDS.1365, Pseudomonas_A_stutzeri_MAG_01__testmultiplegenomes.RAST.CDS.290, Pseudomonas_A_stutzeri_MAG_01__testmultiplegenomes.RAST.CDS.295, Pseudomonas_A_stutzeri_MAG_01__testmultiplegenomes.RAST.CDS.297, Pseudomonas_A_stutzeri_MAG_01__testmultiplegenomes.RAST.CDS.298

Subsystem: Riboflavin metabolism